De Novo Triacylglycerol Biosynthesis TG(20:0/20:1(11Z)/20:3(5Z,8Z,11Z)) (SMP0091475, PW092495)

Organism: Rattus norvegicus
Category: Metabolic

Description
A triglyceride (TG, triacylglycerol, TAG, or triacylglyceride) is an ester derived from glycerol and three fatty acids. Triglycerides are the main constituents of body fat in humans and other animals, as well as vegetable fat. They are also present in the blood to enable the bidirectional transference of adipose fat and blood glucose from the liver, and are a major component of human skin oils (Wikipedia). De novo biosynthesis of triglycerides is also known as the phosphatidic acid pathway, and it is mainly associated with the liver and adipose tissue. All membrane-localized enzymes are coloured dark green in the image. First, dihydroxyacetone phosphate (or glycerone phosphate) from glycolysis is used by the cytosolic enzyme glycerol-3-phosphate dehydrogenase [NAD(+)] to synthesize sn-glycerol 3-phosphate. Second, the mitochondrial outer membrane enzyme glycerol-3-phosphate acyltransferase esterifies an acyl-group to the sn-1 position of sn-glycerol 3-phosphate to form 1-acyl-sn-glycerol 3-phosphate (lysophosphatidic acid or LPA). The next three steps are localized to the endoplasmic reticulum membrane. The enzyme 1-acyl-sn-glycerol-3-phosphate acyltransferase converts LPA into phosphatidic acid (1,2-diacyl-sn-glycerol 3-phosphate) by esterifying an acyl-group to the sn-2 position of the glycerol backbone. Next, magnesium-dependent phosphatidate phosphatase catalyzes the conversion of phosphatidic acid into diacylglycerol. Last, the enzyme diacylglycerol O-acyltransferase synthesizes triacylglycerol from diacylglycerol and a fatty acyl-CoA.

Reactions and transport
1. NADH + Dihydroxyacetone phosphate + Hydrogen Ion => NAD + Glycerol 3-phosphate; catalyst: Glycerol-3-phosphate dehydrogenase [NAD(+)], cytoplasmic (Gpd1l)
2. Eicosanoyl-CoA + Glycerol 3-phosphate => Coenzyme A + LPA(20:0/0:0); catalyst: Glycerol-3-phosphate acyltransferase 2, mitochondrial (Gpat2)
3. Transport: LPA(20:0/0:0) [Mitochondrial Outer Membrane] => LPA(20:0/0:0) [Endoplasmic Reticulum Membrane]
4. LPA(20:0/0:0) + Gondoyl-CoA => Coenzyme A + PA(20:0/20:1(11Z)); catalyst: 1-acylglycerol-3-phosphate O-acyltransferase 1
5. PA(20:0/20:1(11Z)) + Water => DG(20:0/20:1(11Z)/0:0) + Phosphate; catalyst: Lipin 2
6. DG(20:0/20:1(11Z)/0:0) + Meadoyl-CoA => TG(20:0/20:1(11Z)/20:3(5Z,8Z,11Z)) + Coenzyme A; catalyst: Diacylglycerol O-acyltransferase (Dgat1)

Linked pathways
Glycolysis via Dihydroxyacetone phosphate

Proteins
Glycerol-3-phosphate dehydrogenase [NAD(+)] (Gpd1l, D3ZAP9); Glycerol-3-phosphate acyltransferase 2, mitochondrial (Gpat2, D3ZI76); 1-acylglycerol-3-phosphate O-acyltransferase 1; Lipin 2; Diacylglycerol O-acyltransferase 1 (Dgat1, Q9ERM3)

Metabolites
Coenzyme A; DG(20:0/20:1(11Z)/0:0); Dihydroxyacetone phosphate; Eicosanoyl-CoA; Glycerol 3-phosphate; Gondoyl-CoA; Hydrogen Ion; LPA(20:0/0:0); Meadoyl-CoA; NAD; NADH; PA(20:0/20:1(11Z)); Phosphate; TG(20:0/20:1(11Z)/20:3(5Z,8Z,11Z)); Water